Inorganic Ion Transport and Metabolism in an organism or community that the file does not name
Subsystem of lane121s003976_shovill (franciscozorrilla/soil_auxo), a genome-scale metabolic model of an organism or community that the file does not name. It holds 36 reactions and 27 genes.
The model file names no subsystems; reactions are grouped by the subsystem or pathway that their identifiers have in BiGG, VMH, KEGG or MetaCyc, so a group may be only a fragment of its pathway.

- Cadmium [periplasm] => Cadmium [cytosol]. Cadmium (+2) transport in via permease (no H+), encoded by contig00018_69.
- 2 Chloride [cytosol] + H+ [periplasm] => 2 Chloride [periplasm] + H+ [cytosol]. Chloride transport out via proton antiport (2:1) (periplasm), no gene assigned.
- Co2+ [periplasm] => Co2+ [cytosol]. Cobalt transport in via permease (no H+), encoded by contig00018_69.
- 4 Cu+ + 4 H+ + O2 => 4 Copper + 2 H2O in the periplasm. Cuprous Oxidase (Cu+1) (EC 1.16.3), encoded by contig00033_5.
- Copper [periplasm] => Copper [cytosol]. Copper transport in via permease (no H+), encoded by contig00018_69.
- Hydrogen cyanide + Thiosulfate => H+ + Sulfite + Thiocyanate in the periplasm. Cyanide sulfurtransferase (periplasmic) (EC 2.8.1.1), encoded by contig00022_51.
- Enterochelin + 3 H2O => 3 2,3-dihydroxybenzoylserine + 2 H+ in the cytosol. Enterochelin Esterase (EC 3.1.1), encoded by contig00040_11.
- Fe2+ [periplasm] => Fe2+ [cytosol]. Iron (+2) transport in via permease (no H+), encoded by contig00018_69.
- ATP [cytosol] + Fe(III)dicitrate [periplasm] + H2O [cytosol] => ADP [cytosol] + 2 Citrate [cytosol] + Iron (Fe3+) [cytosol] + H+ [cytosol] + Phosphate [cytosol]. Iron transport from ferric-dicitrate via ABC system (periplasm), encoded by contig00004_129 or contig00009_41.
- ATP [cytosol] + Fe-enterobactin [periplasm] + H2O [cytosol] => ADP [cytosol] + Fe-enterobactin [cytosol] + H+ [cytosol] + Phosphate [cytosol]. Fe-enterobactin transport via ABC system (periplasm) (EC 3.6.3.34), encoded by contig00018_42.
- Fe-enterobactin + 3 H2O => 3 2,3-dihydroxybenzoylserine + Iron (Fe3+) + 2 H+ in the cytosol. Enterochelin Esterase (Fe containing), encoded by contig00040_11.
- Enterochelin [periplasm] + H+ [periplasm] => Enterochelin [extracellular space] + H+ [cytosol]. Enterochelin transport (secretion periplasm), no gene assigned.
- 4 Fe2+ + 4 H+ + O2 => 4 Iron (Fe3+) + 2 H2O in the periplasm. Ferroxidase (EC 1.16.3.1), encoded by contig00033_5.
- Hydrogen sulfide + 2 O2 => 2 H+ + Sulfate in the cytosol. Hydrogen sulfide oxidation, spontaneous (no gene).
- H+ [periplasm] + Mercury charged 2 [cytosol] => H+ [cytosol] + Mercury charged 2 [periplasm]. Mercury (Hg+2) transport out via proton antiport (periplasm), no gene assigned.
- Manganese [periplasm] => Manganese [cytosol]. Manganese transport in via permease (no H+), encoded by contig00018_69.
- ATP [cytosol] + H2O [cytosol] + Manganese [periplasm] => ADP [cytosol] + H+ [cytosol] + Manganese [cytosol] + Phosphate [cytosol]. Manganese Mn2 transport via ABC system periplasm (EC 3.6.3.35), encoded by contig00002_74.
- ATP [cytosol] + H2O [cytosol] + Molybdate [periplasm] => ADP [cytosol] + H+ [cytosol] + Molybdate [cytosol] + Phosphate [cytosol]. Molybdate transport via ABC system (periplasm) (EC 3.6.3.29), encoded by contig00015_47 or (contig00015_47 and contig00032_60) or (contig00015_47 and contig00032_60 and contig00032_61 and contig00032_62).
- H+ [periplasm] + Sodium [cytosol] => H+ [cytosol] + Sodium [periplasm]. Sodium transport out via proton antiport (cytoplasm to periplasm), encoded by contig00001_112 or contig00017_50.
- Ammonium [periplasm] <=> Ammonium [cytosol]. Ammonia reversible transport (periplasm), spontaneous (no gene).
- ATP [cytosol] + H2O [cytosol] + Nickel [periplasm] => ADP [cytosol] + H+ [cytosol] + Nickel [cytosol] + Phosphate [cytosol]. Nickel transport via ABC system (uptake, periplasm) (EC 3.6.3.24), encoded by contig00025_71 or (contig00007_10 and contig00007_12 and contig00007_8 and contig00007_9) or (contig00007_10 and contig00007_24 and contig00007_7 and contig00007_9).
- O2 [periplasm] <=> O2 [cytosol]. O2 transport via diffusion (periplasm), spontaneous (no gene).
- ATP [cytosol] + H2O [cytosol] + Phosphate [periplasm] => ADP [cytosol] + H+ [cytosol] + 2 Phosphate [cytosol]. Phosphate transport via ABC system (uptake, periplasm) (EC 3.6.3.27), encoded by contig00004_194 or contig00024_70.
- ATP [cytosol] + H2O [cytosol] + Salmochelin-S4-Fe-III [periplasm] => ADP [cytosol] + H+ [cytosol] + Phosphate [cytosol] + Salmochelin-S4-Fe-III [cytosol]. Salmochelin S4 Fe III transport via ABC system periplasm, encoded by contig00018_42.
- Reduced FMN + 2 Salmochelin-S4-Fe-III => 2 Fe2+ + FMN C17H19N4O9P + 4 H+ + 2 Salmochelin-S4 in the cytosol. Salmochelin S4 Fe III reduction Fe III unloading, no gene assigned.
- H+ [periplasm] + Salmochelin-S4 [periplasm] => H+ [cytosol] + Salmochelin-S4 [extracellular space]. Salmochelin S4 transport secretion periplasm, no gene assigned.
- Selenite [extracellular space] <=> Selenite [cytosol]. Selenite transport via diffusion, cytosol, no gene assigned.
- Selenate [extracellular space] <=> Selenate [cytosol]. SELt, no gene assigned.
- 2 H+ [periplasm] + Selenate [periplasm] => 2 H+ [cytosol] + Selenate [cytosol]. Selenate transport via proton symport (periplasm), encoded by contig00015_47.
- H+ [periplasm] + Selenite [periplasm] => H+ [cytosol] + Selenite [cytosol]. Selenite transport via proton symport (periplasm), encoded by contig00015_47.
- ATP [cytosol] + H2O [cytosol] + Sulfate [periplasm] => ADP [cytosol] + H+ [cytosol] + Phosphate [cytosol] + Sulfate [cytosol]. Sulfate transport via ABC system (periplasm) (EC 3.6.3.25), encoded by contig00015_47 or (contig00015_47 and contig00032_60) or (contig00015_47 and contig00032_60 and contig00032_61 and contig00032_62).
- ATP [cytosol] + H2O [cytosol] + Thiosulfate [periplasm] => ADP [cytosol] + H+ [cytosol] + Phosphate [cytosol] + Thiosulfate [cytosol]. Thiosulfate transport via ABC system (periplasm) (EC 3.6.3.25), encoded by contig00015_47 or (contig00015_47 and contig00032_60) or (contig00015_47 and contig00032_60 and contig00032_61 and contig00032_62).
- Zinc [periplasm] => Zinc [cytosol]. Zinc transport in via permease (no H+), encoded by contig00018_69.
- ATP [cytosol] + H2O [cytosol] + Zinc [periplasm] => ADP [cytosol] + H+ [cytosol] + Phosphate [cytosol] + Zinc [cytosol]. Zinc (Zn+2) transport via ABC system (periplasm) (EC 3.6.3.5), encoded by contig00002_74 or contig00004_30 or contig00007_116 or contig00058_30.
- ATP [cytosol] + H2O [cytosol] + Potassium [periplasm] => ADP [cytosol] + H+ [cytosol] + Potassium [cytosol] + Phosphate [cytosol]. Potassium ABC transporter (periplasm) (EC 3.6.3.10, 3.6.3.12), encoded by contig00032_11.
- H+ [periplasm] + Potassium [cytosol] => H+ [cytosol] + Potassium [periplasm]. Potassium transport out via proton antiport (periplasm), encoded by contig00001_112 or contig00017_50.